AGORA2 Enterococcus faecalis S613: ROS detoxification
Organism: Enterococcus faecalis S613
3 reactions and 8 genes.

1. Superoxide Dismutase (SPODM), EC 1.15.1.1
   2 H+ + 2 superoxide -> Hydrogen peroxide + O2  (cytosol)
   Genes: HMPREF9376_RS15750 or WP_002361201.1

2. hydrogen peroxide reductase (thioredoxin) (THIORDXi), EC 1.11.1.7
   Hydrogen peroxide + Reduced thioredoxin -> 2 H2O + Oxidized thioredoxin  (cytosol)
   Genes: WP_002330914.1 or WP_002390047.1 or HMPREF9376_RS16775 or WP_002369662.1

3. Hydrogen-Peroxide:Hydrogen-Peroxide Oxidoreductase Ec:1.11.1.6 (r0010)
   2 Hydrogen peroxide -> 2 H2O + O2  (cytosol)
   Genes: (WP_002357549.1 or HMPREF9376_RS17735) or (HMPREF9376_RS17735 or WP_002357549.1)

Genes: HMPREF9376_RS15750, WP_002361201.1, WP_002330914.1, WP_002390047.1, HMPREF9376_RS16775, WP_002369662.1, WP_002357549.1, HMPREF9376_RS17735